A KEGG organism pathway
Organism: Alteromonas sp. CI.11.F.A3 (Prokaryotes > Bacteria > other Gammaproteobacteria > Alteromonas)
Genes are placed on KEGG's reference pathway by orthology. The organism may not use every step.
Only part of this genome's gene assignments is listed here.

## Reactions
* Succinate <=> Fumarate. Quinone + Succinate <=> Hydroquinone + Fumarate (R02164, EC 1.3.5.1). Catalysed by succinate dehydrogenase flavoprotein subunit: sdhA (R1T43_10250).

The pathway described above: Butanoate metabolism - Alteromonas sp. CI.11.F.A3
KEGG pathway altf00650
Class: Metabolism > Carbohydrate metabolism
